Valine, leucine and isoleucine degradation in Clostridium celatum (metagenomic species pangenome msp_1351)
Subsystem of Gut microbiome atlas model msp_1351, a genome-scale metabolic model of Clostridium celatum (metagenomic species pangenome msp_1351). It holds 6 reactions.
The model file names no subsystems; reactions are grouped by the subsystem or pathway that their identifiers have in BiGG, VMH, KEGG or MetaCyc, so a group may be only a fragment of its pathway.

- 2-Oxoglutarate + L-Leucine <=> L-Glutamate + 4MOP in the cytosol. L-Leucine:2-oxoglutarate aminotransferase (EC 2.6.1.42, 2.6.1.6, 2.6.1.67), no gene assigned.
- 2-Oxoglutarate + L-Valine <=> L-Glutamate + 3-Methyl-2-oxobutanoate in the cytosol. L-Valine:2-oxoglutarate aminotransferase (EC 2.6.1.42, 2.6.1.6), no gene assigned.
- 2-Oxoglutarate + L-Isoleucine <=> L-Glutamate + 3MOP in the cytosol. L-Isoleucine:2-oxoglutarate aminotransferase (EC 2.6.1.42), no gene assigned.
- ATP + Propionyl-CoA + H2CO3 => ADP + Phosphate + H+ + D-methylmalonyl-CoA in the cytosol. Propanoyl-CoA:carbon-dioxide ligase (ADP-forming) (EC 6.4.1.3), no gene assigned.
- H2O + NAD + 3-Oxo-2-methylpropanoate => NADH + 2 H+ + Methylmalonate in the cytosol. (S)-Methylmalonate semialdehyde:NAD+ oxidoreductase (EC 1.2.1.3), no gene assigned.
- FADH2 + Dimethylacryloyl-CoA => FAD + Isovaleryl-CoA in the cytosol. 3-Methylbutanoyl-CoA:(acceptor) 2,3-oxidoreductase (EC 1.3.99.3, 1.3.99.10), no gene assigned.